Pathway: Metabolic pathways - Nautilia profundicola (part 3 of 5)
KEGG pathway nam01100
Organism: Nautilia profundicola (Prokaryotes > Bacteria > Campylobacterota > Nautilia)
Projected from a reference pathway through KEGG orthologs, so not all of it need apply to this organism.

De novo purine biosynthesis, PRPP + glutamine => IMP (module M00048, partly present):
5) 2-(Formamido)-N1-(5'-phosphoribosyl)acetamidine <=> Aminoimidazole ribotide. ATP + 2-(Formamido)-N1-(5'-phosphoribosyl)acetamidine <=> ADP + Orthophosphate + Aminoimidazole ribotide (R04208, EC 6.3.3.1). Catalysed by phosphoribosylformylglycinamidine cyclo-ligase: purM (NAMH_0144).
6) Aminoimidazole ribotide <=> 5-Carboxyamino-1-(5-phospho-D-ribosyl)imidazole. Reaction R07404. No gene is listed for this step.
7) 5-Carboxyamino-1-(5-phospho-D-ribosyl)imidazole <=> 1-(5-Phospho-D-ribosyl)-5-amino-4-imidazolecarboxylate (R07405, EC 5.4.99.18). Catalysed by 5-(carboxyamino)imidazole ribonucleotide mutase: purE (NAMH_1461).
8) 1-(5-Phospho-D-ribosyl)-5-amino-4-imidazolecarboxylate <=> 1-(5'-Phosphoribosyl)-5-amino-4-(N-succinocarboxamide)-imidazole. ATP + 1-(5-Phospho-D-ribosyl)-5-amino-4-imidazolecarboxylate + L-Aspartate <=> ADP + Orthophosphate + 1-(5'-Phosphoribosyl)-5-amino-4-(N-succinocarboxamide)-imidazole (R04591, EC 6.3.2.6). Catalysed by phosphoribosylaminoimidazole-succinocarboxamide synthase: purC (NAMH_0651).
9) 1-(5'-Phosphoribosyl)-5-amino-4-(N-succinocarboxamide)-imidazole <=> 1-(5'-Phosphoribosyl)-5-amino-4-imidazolecarboxamide. 1-(5'-Phosphoribosyl)-5-amino-4-(N-succinocarboxamide)-imidazole <=> Fumarate + 1-(5'-Phosphoribosyl)-5-amino-4-imidazolecarboxamide (R04559, EC 4.3.2.2). Catalysed by adenylosuccinate lyase: purB (NAMH_1763).
10) 1-(5'-Phosphoribosyl)-5-amino-4-imidazolecarboxamide <=> 1-(5'-Phosphoribosyl)-5-formamido-4-imidazolecarboxamide. 10-Formyltetrahydrofolate + 1-(5'-Phosphoribosyl)-5-amino-4-imidazolecarboxamide <=> Tetrahydrofolate + 1-(5'-Phosphoribosyl)-5-formamido-4-imidazolecarboxamide (R04560, EC 2.1.2.3). Catalysed by phosphoribosylaminoimidazolecarboxamide formyltransferase / IMP cyclohydrolase: purH (NAMH_0778).
11) 1-(5'-Phosphoribosyl)-5-formamido-4-imidazolecarboxamide <=> IMP. IMP + H2O <=> 1-(5'-Phosphoribosyl)-5-formamido-4-imidazolecarboxamide (R01127, EC 3.5.4.10). Catalysed by phosphoribosylaminoimidazolecarboxamide formyltransferase / IMP cyclohydrolase: purH.

Tetrahydrofolate biosynthesis, GTP => THF (module M00126, partly present):
1) GTP <=> Formamidopyrimidine nucleoside triphosphate. Reaction R00428 (folE, NAMH_1455), as in step 1 of module M00988.
2) Formamidopyrimidine nucleoside triphosphate <=> 2,5-Diaminopyrimidine nucleoside triphosphate. Reaction R05046 (folE, NAMH_1455), as in step 2 of module M00988.
3) 2,5-Diaminopyrimidine nucleoside triphosphate <=> 2,5-Diamino-6-(5'-triphosphoryl-3',4'-trihydroxy-2'-oxopentyl)-amino-4-oxopyrimidine. Reaction R05048 (folE, NAMH_1455), as in step 3 of module M00988.
4) 2,5-Diamino-6-(5'-triphosphoryl-3',4'-trihydroxy-2'-oxopentyl)-amino-4-oxopyrimidine <=> 7,8-Dihydroneopterin 3'-triphosphate. Reaction R04639 (folE, NAMH_1455), as in step 4 of module M00988.
5) 7,8-Dihydroneopterin 3'-triphosphate <=> Dihydroneopterin phosphate. Reaction R04638. No gene is listed for this step.
6) Dihydroneopterin phosphate <=> 7,8-Dihydroneopterin. Reaction R04621. No gene is listed for this step.
7) 7,8-Dihydroneopterin <=> 6-(Hydroxymethyl)-7,8-dihydropterin. 7,8-Dihydroneopterin <=> Glycolaldehyde + 6-(Hydroxymethyl)-7,8-dihydropterin (R03504, EC 4.1.2.25). Catalysed by 7,8-dihydroneopterin aldolase/epimerase/oxygenase: folB (NAMH_0203).
8) 6-(Hydroxymethyl)-7,8-dihydropterin <=> 6-Hydroxymethyl-7,8-dihydropterin diphosphate. ATP + 6-(Hydroxymethyl)-7,8-dihydropterin <=> AMP + 6-Hydroxymethyl-7,8-dihydropterin diphosphate (R03503, EC 2.7.6.3). Catalysed by 2-amino-4-hydroxy-6-hydroxymethyldihydropteridine diphosphokinase: folK (NAMH_1351).
9) From the product of step 7: 6-(Hydroxymethyl)-7,8-dihydropterin <=> Dihydropteroate. 6-(Hydroxymethyl)-7,8-dihydropterin + 4-Aminobenzoate <=> Dihydropteroate + H2O (R03066, EC 2.5.1.15). Catalysed by dihydropteroate synthase: NAMH_1211.
10) From the product of step 8: 6-Hydroxymethyl-7,8-dihydropterin diphosphate <=> Dihydropteroate. 6-Hydroxymethyl-7,8-dihydropterin diphosphate + 4-Aminobenzoate <=> Diphosphate + Dihydropteroate (R03067, EC 2.5.1.15). Catalysed by dihydropteroate synthase: NAMH_1211.
11) Dihydropteroate <=> Dihydrofolate. ATP + Dihydropteroate + L-Glutamate <=> ADP + Orthophosphate + Dihydrofolate (R02237, EC 6.3.2.12, 6.3.2.17). Catalysed by dihydrofolate synthase / folylpolyglutamate synthase: NAMH_1486.
12) Dihydrofolate <=> Tetrahydrofolate. Reaction R00936 or R00939. No gene is listed for this step.

KDO2-lipid A biosynthesis, Raetz pathway, LpxL-LpxM type (module M00060, partly present):
1) UDP-N-acetyl-alpha-D-glucosamine <=> UDP-3-O-(3-hydroxytetradecanoyl)-N-acetylglucosamine. (3R)-3-Hydroxytetradecanoyl-[acyl-carrier protein] + UDP-N-acetyl-alpha-D-glucosamine <=> Acyl-carrier protein + UDP-3-O-(3-hydroxytetradecanoyl)-N-acetylglucosamine (R04567, EC 2.3.1.129). Catalysed by UDP-N-acetylglucosamine acyltransferase: lpxA (NAMH_0038).
2) UDP-3-O-(3-hydroxytetradecanoyl)-N-acetylglucosamine <=> UDP-3-O-(3-hydroxytetradecanoyl)-D-glucosamine. UDP-3-O-(3-hydroxytetradecanoyl)-N-acetylglucosamine + H2O <=> UDP-3-O-(3-hydroxytetradecanoyl)-D-glucosamine + Acetate (R04587, EC 3.5.1.108). Catalysed by UDP-3-O-[3-hydroxymyristoyl] N-acetylglucosamine deacetylase: lpxC (NAMH_1547).
3) UDP-3-O-(3-hydroxytetradecanoyl)-D-glucosamine <=> UDP-2,3-bis(3-hydroxytetradecanoyl)glucosamine. UDP-3-O-(3-hydroxytetradecanoyl)-D-glucosamine + (3R)-3-Hydroxytetradecanoyl-[acyl-carrier protein] <=> UDP-2,3-bis(3-hydroxytetradecanoyl)glucosamine + Acyl-carrier protein (R04550, EC 2.3.1.191). Catalysed by UDP-3-O-[3-hydroxymyristoyl] glucosamine N-acyltransferase: lpxD (NAMH_0811).
4) UDP-2,3-bis(3-hydroxytetradecanoyl)glucosamine <=> Lipid X. UDP-2,3-bis(3-hydroxytetradecanoyl)glucosamine + H2O <=> UMP + Lipid X (R04549, EC 3.6.1.54). Catalysed by UDP-2,3-diacylglucosamine hydrolase: NAMH_0360.
5) UDP-2,3-bis(3-hydroxytetradecanoyl)glucosamine + Lipid X <=> Lipid A disaccharide. UDP-2,3-bis(3-hydroxytetradecanoyl)glucosamine + Lipid X <=> UDP + Lipid A disaccharide (R04606, EC 2.4.1.182). Catalysed by lipid-A-disaccharide synthase: lpxB (NAMH_0355).
6) Lipid A disaccharide <=> 2,3,2'3'-Tetrakis(3-hydroxytetradecanoyl)-D-glucosaminyl-1,6-beta-D-glucosamine 1,4'-bisphosphate. ATP + Lipid A disaccharide <=> ADP + 2,3,2'3'-Tetrakis(3-hydroxytetradecanoyl)-D-glucosaminyl-1,6-beta-D-glucosamine 1,4'-bisphosphate (R04657, EC 2.7.1.130). Catalysed by tetraacyldisaccharide 4'-kinase: lpxK (NAMH_0617).
7) 2,3,2'3'-Tetrakis(3-hydroxytetradecanoyl)-D-glucosaminyl-1,6-beta-D-glucosamine 1,4'-bisphosphate <=> 3-Deoxy-D-manno-octulosonyl-lipid IV(A). 2,3,2'3'-Tetrakis(3-hydroxytetradecanoyl)-D-glucosaminyl-1,6-beta-D-glucosamine 1,4'-bisphosphate + CMP-3-deoxy-D-manno-octulosonate <=> 3-Deoxy-D-manno-octulosonyl-lipid IV(A) + CMP (R04658, EC 2.4.99.12). Catalysed by 3-deoxy-D-manno-octulosonic-acid transferase: NAMH_1452.
8) 3-Deoxy-D-manno-octulosonyl-lipid IV(A) <=> KDO2-lipid IVA. 3-Deoxy-D-manno-octulosonyl-lipid IV(A) + CMP-3-deoxy-D-manno-octulosonate <=> KDO2-lipid IVA + CMP (R05074, EC 2.4.99.13). Catalysed by 3-deoxy-D-manno-octulosonic-acid transferase: NAMH_1452.
9) KDO2-lipid IVA <=> Lauroyl-KDO2-lipid IV(A). Dodecanoyl-[acyl-carrier protein] + KDO2-lipid IVA <=> Lauroyl-KDO2-lipid IV(A) + Acyl-carrier protein (R05146, EC 2.3.1.241). Catalysed by Kdo2-lipid IVA lauroyltransferase/acyltransferase: NAMH_1723.
10) Lauroyl-KDO2-lipid IV(A) <=> KDO2-lipid A. Reaction R05075. No gene is listed for this step.

Glycolysis (Embden-Meyerhof pathway), glucose => pyruvate (module M00001, partly present):
1) alpha-D-Glucose <=> alpha-D-Glucose 6-phosphate. Reaction R01786 or R02189 or R09085. No gene is listed for this step.
2) alpha-D-Glucose 6-phosphate <=> D-Fructose 6-phosphate (R13199, EC 5.3.1.9). Catalysed by glucose-6-phosphate isomerase: pgi (NAMH_0611).
3) D-Fructose 6-phosphate <=> D-Fructose 1,6-bisphosphate. ATP + D-Fructose 6-phosphate <=> ADP + D-Fructose 1,6-bisphosphate (R00756, EC 2.7.1.11). Catalysed by 6-phosphofructokinase 1: NAMH_0775.
4) D-Fructose 1,6-bisphosphate <=> Glycerone phosphate + D-Glyceraldehyde 3-phosphate. Reaction R01068 (fbaA), as in step 7 of module M00003.
5) Glycerone phosphate <=> D-Glyceraldehyde 3-phosphate. Reaction R01015 (tpiA), as in step 6 of module M00003.
6) D-Glyceraldehyde 3-phosphate <=> 3-Phospho-D-glyceroyl phosphate. Reaction R01061 (gap), as in step 5 of module M00003.
7) 3-Phospho-D-glyceroyl phosphate <=> 3-Phospho-D-glycerate. Reaction R01512 (pgk), as in step 4 of module M00003.
8) 3-Phospho-D-glycerate <=> 2-Phospho-D-glycerate. Reaction R01518 (NAMH_0880), as in step 3 of module M00003.
9) 2-Phospho-D-glycerate <=> Phosphoenolpyruvate. Reaction R00658 (eno), as in step 2 of module M00003.
10) Phosphoenolpyruvate <=> Pyruvate. ATP + Pyruvate <=> ADP + Phosphoenolpyruvate (R00200, EC 2.7.1.40). Catalysed by pyruvate kinase: pyk (NAMH_0548).

Pimeloyl-ACP biosynthesis, BioC-BioH pathway, malonyl-ACP => pimeloyl-ACP (module M00572, partly present):
1) Malonyl-[acyl-carrier protein] <=> Malonyl-[acp] methyl ester. S-Adenosyl-L-methionine + Malonyl-[acyl-carrier protein] <=> S-Adenosyl-L-homocysteine + Malonyl-[acp] methyl ester (R09543, EC 2.1.1.197). Catalysed by malonyl-CoA O-methyltransferase: NAMH_0071.
2) Malonyl-[acp] methyl ester <=> 3-Ketoglutaryl-[acp] methyl ester. Malonyl-[acp] methyl ester + Malonyl-[acyl-carrier protein] <=> 3-Ketoglutaryl-[acp] methyl ester + CO2 + Acyl-carrier protein (R10115, EC 2.3.1.179). Catalysed by 3-oxoacyl-[acyl-carrier-protein] synthase II: NAMH_0294.
3) 3-Ketoglutaryl-[acp] methyl ester <=> 3-Hydroxyglutaryl-[acp] methyl ester. 3-Ketoglutaryl-[acp] methyl ester + NADPH + H+ <=> 3-Hydroxyglutaryl-[acp] methyl ester + NADP+ (R10116, EC 1.1.1.100). Catalysed by 3-oxoacyl-[acyl-carrier protein] reductase: fabG, NAMH_1600.
4) 3-Hydroxyglutaryl-[acp] methyl ester <=> Enoylglutaryl-[acp] methyl ester. 3-Hydroxyglutaryl-[acp] methyl ester <=> Enoylglutaryl-[acp] methyl ester + H2O (R10117, EC 4.2.1.59). Catalysed by 3-hydroxyacyl-[acyl-carrier-protein] dehydratase: fabZ.
5) Enoylglutaryl-[acp] methyl ester <=> Glutaryl-[acp] methyl ester. Enoylglutaryl-[acp] methyl ester + NADPH + H+ <=> Glutaryl-[acp] methyl ester + NADP+ (R10118, EC 1.3.1.10). Catalysed by enoyl-[acyl-carrier protein] reductase I: NAMH_0465.
6) Glutaryl-[acp] methyl ester <=> 3-Ketopimeloyl-[acp] methyl ester. Glutaryl-[acp] methyl ester + Malonyl-[acyl-carrier protein] <=> 3-Ketopimeloyl-[acp] methyl ester + CO2 + Acyl-carrier protein (R10119, EC 2.3.1.179). Catalysed by 3-oxoacyl-[acyl-carrier-protein] synthase II: NAMH_0294.
7) 3-Ketopimeloyl-[acp] methyl ester <=> 3-Hydroxypimeloyl-[acp] methyl ester. 3-Ketopimeloyl-[acp] methyl ester + NADPH + H+ <=> 3-Hydroxypimeloyl-[acp] methyl ester + NADP+ (R10120, EC 1.1.1.100). Catalysed by 3-oxoacyl-[acyl-carrier protein] reductase: fabG, NAMH_1600.
8) 3-Hydroxypimeloyl-[acp] methyl ester <=> Enoylpimeloyl-[acp] methyl ester. 3-Hydroxypimeloyl-[acp] methyl ester <=> Enoylpimeloyl-[acp] methyl ester + H2O (R10121, EC 4.2.1.59). Catalysed by 3-hydroxyacyl-[acyl-carrier-protein] dehydratase: fabZ.
9) Enoylpimeloyl-[acp] methyl ester <=> Pimeloyl-[acyl-carrier protein] methyl ester. Enoylpimeloyl-[acp] methyl ester + NADPH + H+ <=> Pimeloyl-[acyl-carrier protein] methyl ester + NADP+ (R10122, EC 1.3.1.10). Catalysed by enoyl-[acyl-carrier protein] reductase I: NAMH_0465.
10) Pimeloyl-[acyl-carrier protein] methyl ester <=> Pimeloyl-[acyl-carrier protein]. Reaction R09725. No gene is listed for this step.

Riboflavin biosynthesis, plants and bacteria, GTP => riboflavin/FMN/FAD (module M00125, partly present):
1) GTP <=> 2,5-Diamino-6-(5-phospho-D-ribosylamino)pyrimidin-4(3H)-one. GTP + 4 H2O <=> Formate + 2,5-Diamino-6-(5-phospho-D-ribosylamino)pyrimidin-4(3H)-one + 2 Orthophosphate (R00425, EC 3.5.4.25). Catalysed by GTP cyclohydrolase II: ribA (NAMH_0543); 3,4-dihydroxy 2-butanone 4-phosphate synthase / GTP cyclohydrolase II: NAMH_0693.
2) 2,5-Diamino-6-(5-phospho-D-ribosylamino)pyrimidin-4(3H)-one <=> 5-Amino-6-(5'-phosphoribosylamino)uracil. 2,5-Diamino-6-(5-phospho-D-ribosylamino)pyrimidin-4(3H)-one + H2O <=> 5-Amino-6-(5'-phosphoribosylamino)uracil + Ammonia (R03459, EC 3.5.4.26). Catalysed by diaminohydroxyphosphoribosylaminopyrimidine deaminase / 5-amino-6-(5-phosphoribosylamino)uracil reductase: ribD (NAMH_1539).
3) 5-Amino-6-(5'-phosphoribosylamino)uracil <=> 5-Amino-6-(5'-phospho-D-ribitylamino)uracil. 5-Amino-6-(5'-phospho-D-ribitylamino)uracil + NADP+ <=> 5-Amino-6-(5'-phosphoribosylamino)uracil + NADPH + H+ (R03458, EC 1.1.1.193). Catalysed by diaminohydroxyphosphoribosylaminopyrimidine deaminase / 5-amino-6-(5-phosphoribosylamino)uracil reductase: ribD.
4) 5-Amino-6-(5'-phospho-D-ribitylamino)uracil <=> 5-Amino-6-(1-D-ribitylamino)uracil. Reaction R07280. No gene is listed for this step.
5) New starting compound: D-Ribulose 5-phosphate <=> L-3,4-Dihydroxybutan-2-one 4-phosphate. D-Ribulose 5-phosphate <=> L-3,4-Dihydroxybutan-2-one 4-phosphate + Formate (R07281, EC 4.1.99.12). Catalysed by 3,4-dihydroxy 2-butanone 4-phosphate synthase / GTP cyclohydrolase II: NAMH_0693.
6) 5-Amino-6-(1-D-ribitylamino)uracil + L-3,4-Dihydroxybutan-2-one 4-phosphate <=> 6,7-Dimethyl-8-(D-ribityl)lumazine. 5-Amino-6-(1-D-ribitylamino)uracil + L-3,4-Dihydroxybutan-2-one 4-phosphate <=> 6,7-Dimethyl-8-(D-ribityl)lumazine + 2 H2O + Orthophosphate (R04457, EC 2.5.1.78). Catalysed by 6,7-dimethyl-8-ribityllumazine synthase: ribH (NAMH_1801).
7) 6,7-Dimethyl-8-(D-ribityl)lumazine <=> Riboflavin. 2 6,7-Dimethyl-8-(D-ribityl)lumazine <=> Riboflavin + 5-Amino-6-(1-D-ribitylamino)uracil (R00066, EC 2.5.1.9). Catalysed by riboflavin synthase: ribE (NAMH_0046).
8) Riboflavin <=> FMN. ATP + Riboflavin <=> ADP + FMN (R00549, EC 2.7.1.26). Catalysed by riboflavin kinase / FMN adenylyltransferase: ribF (NAMH_0999).
9) FMN <=> FAD. ATP + FMN <=> Diphosphate + FAD (R00161, EC 2.7.7.2). Catalysed by riboflavin kinase / FMN adenylyltransferase: ribF.

C5 isoprenoid biosynthesis, non-mevalonate pathway (module M00096, partly present):
1) D-Glyceraldehyde 3-phosphate + Pyruvate <=> 1-Deoxy-D-xylulose 5-phosphate. Pyruvate + D-Glyceraldehyde 3-phosphate <=> 1-Deoxy-D-xylulose 5-phosphate + CO2 (R05636, EC 2.2.1.7). Catalysed by 1-deoxy-D-xylulose-5-phosphate synthase: dxs (NAMH_1098).
2) 1-Deoxy-D-xylulose 5-phosphate <=> 2-C-Methyl-D-erythritol 4-phosphate. 2-C-Methyl-D-erythritol 4-phosphate + NADP+ <=> 1-Deoxy-D-xylulose 5-phosphate + NADPH + H+ (R05688, EC 1.1.1.267). Catalysed by 1-deoxy-D-xylulose-5-phosphate reductoisomerase: dxr (NAMH_0236).
3) 2-C-Methyl-D-erythritol 4-phosphate <=> 4-(Cytidine 5'-diphospho)-2-C-methyl-D-erythritol. 2-C-Methyl-D-erythritol 4-phosphate + CTP <=> 4-(Cytidine 5'-diphospho)-2-C-methyl-D-erythritol + Diphosphate (R05633, EC 2.7.7.60). Catalysed by 2-C-methyl-D-erythritol 4-phosphate cytidylyltransferase / 2-C-methyl-D-erythritol 2,4-cyclodiphosphate synthase: NAMH_0344.
4) 4-(Cytidine 5'-diphospho)-2-C-methyl-D-erythritol <=> 2-Phospho-4-(cytidine 5'-diphospho)-2-C-methyl-D-erythritol. 4-(Cytidine 5'-diphospho)-2-C-methyl-D-erythritol + ATP <=> 2-Phospho-4-(cytidine 5'-diphospho)-2-C-methyl-D-erythritol + ADP (R05634, EC 2.7.1.148). Catalysed by 4-diphosphocytidyl-2-C-methyl-D-erythritol kinase: ispE (NAMH_0493).
5) 2-Phospho-4-(cytidine 5'-diphospho)-2-C-methyl-D-erythritol <=> 2-C-Methyl-D-erythritol 2,4-cyclodiphosphate. 2-Phospho-4-(cytidine 5'-diphospho)-2-C-methyl-D-erythritol <=> 2-C-Methyl-D-erythritol 2,4-cyclodiphosphate + CMP (R05637, EC 4.6.1.12). Catalysed by 2-C-methyl-D-erythritol 4-phosphate cytidylyltransferase / 2-C-methyl-D-erythritol 2,4-cyclodiphosphate synthase: NAMH_0344.
6) 2-C-Methyl-D-erythritol 2,4-cyclodiphosphate <=> 1-Hydroxy-2-methyl-2-butenyl 4-diphosphate. 2-C-Methyl-D-erythritol 2,4-cyclodiphosphate + 2 Reduced ferredoxin <=> 1-Hydroxy-2-methyl-2-butenyl 4-diphosphate + H2O + 2 Oxidized ferredoxin (R08689, EC 1.17.7.1). Catalysed by (E)-4-hydroxy-3-methylbut-2-enyl-diphosphate synthase: ispG (NAMH_1086). Alternatively: 1-Hydroxy-2-methyl-2-butenyl 4-diphosphate + H2O + Oxidized flavodoxin <=> 2-C-Methyl-D-erythritol 2,4-cyclodiphosphate + Reduced flavodoxin (R10859, EC 1.17.7.3). Catalysed by (E)-4-hydroxy-3-methylbut-2-enyl-diphosphate synthase: ispG.
7) 1-Hydroxy-2-methyl-2-butenyl 4-diphosphate <=> Isopentenyl diphosphate. 1-Hydroxy-2-methyl-2-butenyl 4-diphosphate + 2 Reduced ferredoxin + 2 H+ <=> Isopentenyl diphosphate + 2 Oxidized ferredoxin + H2O (R05884, EC 1.17.7.4). Catalysed by 4-hydroxy-3-methylbut-2-en-1-yl diphosphate reductase: ispH (NAMH_0910).
8) Isopentenyl diphosphate <=> Dimethylallyl diphosphate. Reaction R01123. No gene is listed for this step.

Heme biosynthesis, bacteria, glutamyl-tRNA => coproporphyrin III => heme (module M00926, partly present):
1) L-Glutamyl-tRNA(Glu) <=> (S)-4-Amino-5-oxopentanoate. Reaction R04109 (hemA), as in step 2 of module M00121.
2) (S)-4-Amino-5-oxopentanoate <=> 5-Aminolevulinate. Reaction R02272 (hemL), as in step 3 of module M00121.
3) 5-Aminolevulinate <=> Porphobilinogen. Reaction R00036 (hemB), as in step 4 of module M00121.
4) Porphobilinogen <=> Hydroxymethylbilane. Reaction R00084 (hemC), as in step 5 of module M00121.
5) Hydroxymethylbilane <=> Uroporphyrinogen III. Reaction R03165 (hemD), as in step 6 of module M00121.
6) Uroporphyrinogen III <=> Coproporphyrinogen III. Reaction R03197 (hemE), as in step 7 of module M00121.
7) Coproporphyrinogen III <=> Coproporphyrin III. Coproporphyrinogen III + 3 Oxygen <=> Coproporphyrin III + 3 Hydrogen peroxide (R04178, EC 1.3.3.15). Catalysed by protoporphyrinogen/coproporphyrinogen III oxidase: hemG.
8) Coproporphyrin III <=> Fe-coproporphyrin III. Fe-coproporphyrin III + 2 H+ <=> Coproporphyrin III + Fe2+ (R11329, EC 4.99.1.9). Catalysed by protoporphyrin/coproporphyrin ferrochelatase: hemH.
9) Fe-coproporphyrin III <=> Heme. Reaction R11522. No gene is listed for this step.

Methionine biosynthesis, aspartate => homoserine => methionine (module M00017, partly present):
1) L-Aspartate <=> 4-Phospho-L-aspartate. Reaction R00480 (NAMH_1214), as in step 1 of module M00016.
2) 4-Phospho-L-aspartate <=> L-Aspartate 4-semialdehyde. Reaction R02291 (asd), as in step 2 of module M00016.
3) L-Aspartate 4-semialdehyde <=> L-Homoserine. Reaction R01773 (NAMH_0468), as in step 3 of module M00018. Alternatively: Reaction R01775 (NAMH_0468), as in step 3 of module M00018.
4) L-Homoserine <=> O-Succinyl-L-homoserine. Succinyl-CoA + L-Homoserine <=> CoA + O-Succinyl-L-homoserine (R01777, EC 2.3.1.46). Catalysed by homoserine O-acetyltransferase/O-succinyltransferase: metX (NAMH_0891).
5) O-Succinyl-L-homoserine <=> L-Cystathionine. Reaction R03260. No gene is listed for this step.
6) From the product of step 3: L-Homoserine <=> O-Phospho-L-homoserine. Reaction R01771 (thrB), as in step 4 of module M00018.
7) O-Phospho-L-homoserine <=> L-Cystathionine. Reaction R13363. No gene is listed for this step.
8) L-Cystathionine <=> L-Homocysteine. Reaction R01286. No gene is listed for this step.
9) L-Homocysteine <=> L-Methionine. 5-Methyltetrahydropteroyltri-L-glutamate + L-Homocysteine <=> Tetrahydropteroyltri-L-glutamate + L-Methionine (R04405, EC 2.1.1.14). Catalysed by 5-methyltetrahydropteroyltriglutamate--homocysteine methyltransferase: metE (NAMH_0475).

De novo pyrimidine biosynthesis, glutamine (+ PRPP) => UMP (module M00051, partly present):
1) L-Glutamine <=> Carbamoyl phosphate. 2 ATP + L-Glutamine + HCO3- + H2O <=> 2 ADP + Orthophosphate + L-Glutamate + Carbamoyl phosphate (R00575, EC 6.3.5.5). Catalysed by carbamoyl-phosphate synthase large subunit: carB (NAMH_0156), NAMH_0703; carbamoyl-phosphate synthase small subunit: carA (NAMH_0151).
2) Carbamoyl phosphate <=> N-Carbamoyl-L-aspartate. Carbamoyl phosphate + L-Aspartate <=> Orthophosphate + N-Carbamoyl-L-aspartate (R01397, EC 2.1.3.2). Catalysed by aspartate carbamoyltransferase catalytic subunit: pyrB (NAMH_0504).
3) N-Carbamoyl-L-aspartate <=> (S)-Dihydroorotate. (S)-Dihydroorotate + H2O <=> N-Carbamoyl-L-aspartate (R01993, EC 3.5.2.3). Catalysed by dihydroorotase: NAMH_0849, pyrC (NAMH_1786).
4) (S)-Dihydroorotate <=> Orotate. (S)-Dihydroorotate + Quinone <=> Orotate + Hydroquinone (R01868, EC 1.3.5.2). Catalysed by dihydroorotate dehydrogenase: pyrD (NAMH_0953).
5) Orotate + 5-Phospho-alpha-D-ribose 1-diphosphate <=> Orotidine 5'-phosphate. Orotidine 5'-phosphate + Diphosphate <=> Orotate + 5-Phospho-alpha-D-ribose 1-diphosphate (R01870, EC 2.4.2.10). Catalysed by orotate phosphoribosyltransferase: pyrE (NAMH_0067).
6) Orotidine 5'-phosphate <=> UMP. Orotidine 5'-phosphate <=> UMP + CO2 (R00965, EC 4.1.1.23). Catalysed by orotidine-5'-phosphate decarboxylase: pyrF (NAMH_0054).

Guanine ribonucleotide biosynthesis, IMP => GDP,GTP (module M00050, partly present):
1) IMP <=> Xanthosine 5'-phosphate. IMP + NAD+ + H2O <=> Xanthosine 5'-phosphate + NADH + H+ (R01130, EC 1.1.1.205). Catalysed by IMP dehydrogenase: guaB (NAMH_0699).
2) Xanthosine 5'-phosphate <=> GMP. ATP + Xanthosine 5'-phosphate + Ammonia <=> AMP + Diphosphate + GMP (R01230, EC 6.3.5.2). Catalysed by GMP synthase (glutamine-hydrolysing): NAMH_0983. Alternatively: ATP + Xanthosine 5'-phosphate + L-Glutamine + H2O <=> AMP + Diphosphate + GMP + L-Glutamate (R01231, EC 6.3.5.2). Catalysed by GMP synthase (glutamine-hydrolysing): NAMH_0983.
3) GMP <=> GDP. ATP + GMP <=> ADP + GDP (R00332, EC 2.7.4.8). Catalysed by guanylate kinase: NAMH_0457.
4) GDP <=> GTP. Reaction R00330. No gene is listed for this step.

Deoxyribonucleotide biosynthesis, ADP/GDP/CDP/UDP => dATP/dGTP/dCTP/dUTP (module M00053, partly present):
1) ADP <=> dADP. dADP + Thioredoxin disulfide + H2O <=> Thioredoxin + ADP (R02017, EC 1.17.4.1). Catalysed by ribonucleoside-diphosphate reductase alpha chain: NAMH_0403; ribonucleoside-diphosphate reductase beta chain: NAMH_0404.
2) dADP <=> dATP. Reaction R01137. No gene is listed for this step.
3) New starting compound: GDP <=> dGDP. dGDP + Thioredoxin disulfide + H2O <=> GDP + Thioredoxin (R02019, EC 1.17.4.1). Catalysed by ribonucleoside-diphosphate reductase alpha chain: NAMH_0403; ribonucleoside-diphosphate reductase beta chain: NAMH_0404.
4) dGDP <=> dGTP. Reaction R01857. No gene is listed for this step.
5) New starting compound: CDP <=> dCDP. dCDP + Thioredoxin disulfide + H2O <=> Thioredoxin + CDP (R02024, EC 1.17.4.1). Catalysed by ribonucleoside-diphosphate reductase alpha chain: NAMH_0403; ribonucleoside-diphosphate reductase beta chain: NAMH_0404.
6) dCDP <=> dCTP. Reaction R02326. No gene is listed for this step.
7) New starting compound: UDP <=> dUDP. dUDP + Thioredoxin disulfide + H2O <=> Thioredoxin + UDP (R02018, EC 1.17.4.1). Catalysed by ribonucleoside-diphosphate reductase alpha chain: NAMH_0403; ribonucleoside-diphosphate reductase beta chain: NAMH_0404.
8) dUDP <=> dUTP. Reaction R02331. No gene is listed for this step.

CMP-Pse5Ac7Ac biosynthesis, UDP-GlcNAc => CMP-Pse5Ac7Ac (module M01007, partly present):
1) UDP-N-acetyl-alpha-D-glucosamine <=> UDP-2-acetamido-2,6-dideoxy-beta-L-arabino-hexos-4-ulose. UDP-N-acetyl-alpha-D-glucosamine <=> UDP-2-acetamido-2,6-dideoxy-beta-L-arabino-hexos-4-ulose + H2O (R09697, EC 4.2.1.115). Catalysed by UDP-N-acetylglucosamine 4,6-dehydratase: NAMH_1609.
2) UDP-2-acetamido-2,6-dideoxy-beta-L-arabino-hexos-4-ulose <=> UDP-4-amino-4,6-dideoxy-N-acetyl-beta-L-altrosamine. Reaction R09825. No gene is listed for this step.
3) UDP-4-amino-4,6-dideoxy-N-acetyl-beta-L-altrosamine <=> UDP-2,4-bis(acetamido)-2,4,6-trideoxy-beta-L-altropyranose. Reaction R09842. No gene is listed for this step.
4) UDP-2,4-bis(acetamido)-2,4,6-trideoxy-beta-L-altropyranose <=> 2,4-Bis(acetamido)-2,4,6-trideoxy-beta-L-altropyranose. UDP-2,4-bis(acetamido)-2,4,6-trideoxy-beta-L-altropyranose + H2O <=> 2,4-Bis(acetamido)-2,4,6-trideoxy-beta-L-altropyranose + UDP (R09834, EC 3.6.1.57). Catalysed by UDP-2,4-diacetamido-2,4,6-trideoxy-beta-L-altropyranose hydrolase: NAMH_1602.
5) 2,4-Bis(acetamido)-2,4,6-trideoxy-beta-L-altropyranose <=> Pseudaminic acid. 2,4-Bis(acetamido)-2,4,6-trideoxy-beta-L-altropyranose + Phosphoenolpyruvate + H2O <=> Pseudaminic acid + Orthophosphate (R09841, EC 2.5.1.97). Catalysed by pseudaminic acid synthase: NAMH_1595.
6) Pseudaminic acid <=> CMP-pseudaminic acid. Pseudaminic acid + CTP <=> CMP-pseudaminic acid + Diphosphate (R09843, EC 2.7.7.81). Catalysed by pseudaminic acid cytidylyltransferase: NAMH_1607.

Tyrosine biosynthesis, chorismate => HPP => tyrosine (module M00025, partly present):
1) Chorismate <=> Prephenate (R01715, EC 5.4.99.5). Catalysed by chorismate mutase / prephenate dehydratase: NAMH_1103.
2) Prephenate <=> 3-(4-Hydroxyphenyl)pyruvate. Prephenate + NAD+ <=> 3-(4-Hydroxyphenyl)pyruvate + CO2 + NADH + H+ (R01728, EC 1.3.1.12). Catalysed by prephenate dehydrogenase: NAMH_1475.
3) 3-(4-Hydroxyphenyl)pyruvate <=> L-Tyrosine. L-Tyrosine + 2-Oxoglutarate <=> 3-(4-Hydroxyphenyl)pyruvate + L-Glutamate (R00734, EC 2.6.1.1, 2.6.1.9). Catalysed by aspartate aminotransferase: NAMH_0822; histidinol-phosphate aminotransferase: hisC.

Adenine ribonucleotide biosynthesis, IMP => ADP,ATP (module M00049, partly present):
1) IMP <=> N6-(1,2-Dicarboxyethyl)-AMP. GTP + IMP + L-Aspartate <=> GDP + Orthophosphate + N6-(1,2-Dicarboxyethyl)-AMP (R01135, EC 6.3.4.4). Catalysed by adenylosuccinate synthase: purA (NAMH_1682).
2) N6-(1,2-Dicarboxyethyl)-AMP <=> AMP. N6-(1,2-Dicarboxyethyl)-AMP <=> Fumarate + AMP (R01083, EC 4.3.2.2). Catalysed by adenylosuccinate lyase: purB.
3) AMP <=> ADP. ATP + AMP <=> 2 ADP (R00127, EC 2.7.4.3). Catalysed by adenylate kinase: NAMH_1047.
4) ADP <=> ATP. Reaction R00331. No gene is listed for this step.

Pyrimidine ribonucleotide biosynthesis, UMP => UDP/UTP,CDP/CTP (module M00052, partly present):
1) UMP <=> UDP. ATP + UMP <=> ADP + UDP (R00158, EC 2.7.4.22). Catalysed by uridylate kinase: pyrH (NAMH_0514).
2) UDP <=> UTP. Reaction R00156. No gene is listed for this step.
3) UTP <=> CTP. ATP + UTP + Ammonia <=> ADP + Orthophosphate + CTP (R00571, EC 6.3.4.2). Catalysed by CTP synthase: pyrG (NAMH_0253). Alternatively: ATP + UTP + L-Glutamine + H2O <=> ADP + Orthophosphate + CTP + L-Glutamate (R00573, EC 6.3.4.2). Catalysed by CTP synthase: pyrG.
4) CTP <=> CDP. Reaction R00570. No gene is listed for this step.

C1-unit interconversion, prokaryotes (module M00140, partly present):
1) Tetrahydrofolate <=> 5,10-Methylenetetrahydrofolate. 5,10-Methylenetetrahydrofolate + Glycine + H2O <=> Tetrahydrofolate + L-Serine (R00945, EC 2.1.2.1). Catalysed by glycine hydroxymethyltransferase: glyA (NAMH_0898).
2) 5,10-Methylenetetrahydrofolate <=> 5,10-Methenyltetrahydrofolate. 5,10-Methylenetetrahydrofolate + NADP+ <=> 5,10-Methenyltetrahydrofolate + NADPH (R01220, EC 1.5.1.5). Catalysed by methylenetetrahydrofolate dehydrogenase (NADP+) / methenyltetrahydrofolate cyclohydrolase: NAMH_0757.
3) 5,10-Methenyltetrahydrofolate <=> 10-Formyltetrahydrofolate. 5,10-Methenyltetrahydrofolate + H2O <=> 10-Formyltetrahydrofolate + H+ (R01655, EC 3.5.4.9). Catalysed by methylenetetrahydrofolate dehydrogenase (NADP+) / methenyltetrahydrofolate cyclohydrolase: NAMH_0757.
4) 10-Formyltetrahydrofolate <=> Tetrahydrofolate. Reaction R00943. No gene is listed for this step.

Isoleucine biosynthesis, pyruvate => 2-oxobutanoate (module M00535, partly present):
1) Pyruvate <=> (R)-2-Methylmalate. Reaction R07399. No gene is listed for this step.
2) (R)-2-Methylmalate <=> 2-Methylmaleate. (R)-2-Methylmalate <=> 2-Methylmaleate + H2O (R03896, EC 4.2.1.35). Catalysed by 3-isopropylmalate/(R)-2-methylmalate dehydratase large subunit: leuC; 3-isopropylmalate/(R)-2-methylmalate dehydratase small subunit: leuD.
3) 2-Methylmaleate <=> D-erythro-3-Methylmalate. 2-Methylmaleate + H2O <=> D-erythro-3-Methylmalate (R03898, EC 4.2.1.35). Catalysed by 3-isopropylmalate/(R)-2-methylmalate dehydratase large subunit: leuC; 3-isopropylmalate/(R)-2-methylmalate dehydratase small subunit: leuD.
4) D-erythro-3-Methylmalate <=> 2-Oxobutanoate. 2-Oxobutanoate + CO2 + NADH + H+ <=> D-erythro-3-Methylmalate + NAD+ (R00994, EC 1.1.1.85). Catalysed by 3-isopropylmalate dehydrogenase: leuB.

Pyrimidine deoxyribonucleotide biosynthesis, UDP => dTTP (module M00938, partly present):
1) UDP <=> dUDP. Reaction R02018 (NAMH_0403, NAMH_0404), as in step 7 of module M00053.
2) dUDP <=> dUTP. Reaction R02331. No gene is listed for this step.
3) dUTP <=> dUMP. dUTP + H2O <=> dUMP + Diphosphate (R02100, EC 3.6.1.23). Catalysed by dUTP diphosphatase: NAMH_0358.
4) dUMP <=> dTMP. Reaction R02101 or R06613. No gene is listed for this step.
5) dTMP <=> dTDP. ATP + dTMP <=> ADP + dTDP (R02094, EC 2.7.4.9). Catalysed by dTMP kinase: tmk (NAMH_0826).
6) dTDP <=> dTTP. Reaction R02093. No gene is listed for this step.

Thiamine biosynthesis, archaea, AIR (+ NAD+) => TMP/TPP (module M00896, partly present):
1) Glycine + NAD+ <=> ADP-5-ethyl-4-methylthiazole-2-carboxylate. Reaction R12026. No gene is listed for this step.
2) ADP-5-ethyl-4-methylthiazole-2-carboxylate <=> 2-(2-Carboxy-4-methylthiazol-5-yl)ethyl phosphate. Reaction R10711. No gene is listed for this step.
